# Thiazole Biosynthesis I (SMP0471988)

Organism: Vibrio fluvialis PG41
Category: Metabolite Pathway / Metabolic
Propagated by homology from SMP0002055

## Description
This pathway demonstrate the biosynthesis of thiazole moiety in E.coli K-12 strain and Salmonella enterica serovar Typhimurium. L-Tyrosine is generated from tyrosine biosynthesis. With S-Adenosylmethionine and NADPH, L-Tyrosine can be catalyzed into four different small molecules: 4-methylcatechol, dehydroglycine, 5'-deoxyadenosine and L-methionine as well as NADP by dehydroglycine synthase (encoded by thiH gene). Meanwhile, 1-deoxyxylulose-5-phosphate synthase (encoded by dxs gene) catalyzes pyruvic acid and D-Glyceraldehyde 3-phosphate into 1-Deoxy-D-xylulose 5-phosphate. The final reaction of the pathway is facilitated by thiazole synthase (encoded by thiG and thiH), which require a thiocarboxy-[ThiS-Protein], 1-deoxy-D-xylulose 5-phosphate and 2-iminoacetate to form 2-((2R,5Z)-2-Carboxy-4-methylthiazol-5(2H)-ylidene)ethyl phosphate for Thiamin Diphosphate Biosynthesis, as well as a ThiS sulfur-carrier protein and water.